# Cardiolipin Biosynthesis CL(22:6(4Z,7Z,10Z,13Z,16Z,19Z)/20:4(5Z,8Z,11Z,14Z)/22:6(4Z,7Z,10Z,13Z,16Z,19Z)/22:5(4Z,7Z,10Z,13Z,16Z)) (SMP0080418, PW081434)

Organism: Bos taurus
Category: Metabolic

## Reactions
1. NADH + Dihydroxyacetone phosphate + Hydrogen Ion => NAD + Glycerol 3-phosphate; catalyst: Glycerol-3-phosphate dehydrogenase [NAD(+)], cytoplasmic (GPD1)
2. Docosahexaenoyl-CoA + Glycerol 3-phosphate => Coenzyme A + LPA(22:6(4Z,7Z,10Z,13Z,16Z,19Z)/0:0); catalyst: Dihydroxyacetone phosphate acyltransferase (GNPAT)
3. Arachidonyl-CoA + LPA(22:6(4Z,7Z,10Z,13Z,16Z,19Z)/0:0) => Coenzyme A + PA(22:6(4Z,7Z,10Z,13Z,16Z,19Z)/20:4(5Z,8Z,11Z,14Z)); catalyst: 1-acyl-sn-glycerol-3-phosphate acyltransferase delta (AGPAT4)
4. Transport: PA(22:6(4Z,7Z,10Z,13Z,16Z,19Z)/20:4(5Z,8Z,11Z,14Z)) [Mitochondrial Outer Membrane] => PA(22:6(4Z,7Z,10Z,13Z,16Z,19Z)/20:4(5Z,8Z,11Z,14Z)) [Mitochondrial Inner Membrane]
5. Cytidine triphosphate + PA(22:6(4Z,7Z,10Z,13Z,16Z,19Z)/20:4(5Z,8Z,11Z,14Z)) => CDP-DG(22:6(4Z,7Z,10Z,13Z,16Z,19Z)/20:4(5Z,8Z,11Z,14Z)) + Pyrophosphate; catalyst: Phosphatidate cytidylyltransferase 2 (CDS2); EC 2.7.7.41
6. CDP-DG(22:6(4Z,7Z,10Z,13Z,16Z,19Z)/20:4(5Z,8Z,11Z,14Z)) + Glycerol 3-phosphate => Cytidine monophosphate + PGP(22:6(4Z,7Z,10Z,13Z,16Z,19Z)/20:4(5Z,8Z,11Z,14Z)); catalyst: CDP-diacylglycerol--glycerol-3-phosphate 3-phosphatidyltransferase, mitochondrial (PGS1); EC 2.7.8.5
7. Water + PGP(22:6(4Z,7Z,10Z,13Z,16Z,19Z)/20:4(5Z,8Z,11Z,14Z)) => PG(22:6(4Z,7Z,10Z,13Z,16Z,19Z)/20:4(5Z,8Z,11Z,14Z)) + Phosphate; catalyst: Protein tyrosine phosphatase, mitochondrial 1 (PTPMT1)
8. PG(22:6(4Z,7Z,10Z,13Z,16Z,19Z)/20:4(5Z,8Z,11Z,14Z)) + CDP-DG(22:6(4Z,7Z,10Z,13Z,16Z,19Z)/22:5(4Z,7Z,10Z,13Z,16Z)) => Cytidine monophosphate + CL(22:6(4Z,7Z,10Z,13Z,16Z,19Z)/20:4(5Z,8Z,11Z,14Z)/22:6(4Z,7Z,10Z,13Z,16Z,19Z)/22:5(4Z,7Z,10Z,13Z,16Z)); catalyst: CRLS1 protein (CRLS1)

## Linked pathways
Glycolysis via Dihydroxyacetone phosphate

## Proteins
Glycerol-3-phosphate dehydrogenase [NAD(+)], cytoplasmic (GPD1, Q5EA88); Phosphatidate cytidylyltransferase 2 (CDS2, A0JNC1); Dihydroxyacetone phosphate acyltransferase (GNPAT, A4IF87); CDP-diacylglycerol--glycerol-3-phosphate 3-phosphatidyltransferase, mitochondrial (PGS1, Q2KJ28); CRLS1 protein (CRLS1, A5PJS7); Protein tyrosine phosphatase, mitochondrial 1 (PTPMT1, Q2NKZ7); 1-acyl-sn-glycerol-3-phosphate acyltransferase delta (AGPAT4, Q5E9R2)

## Metabolites
Arachidonyl-CoA; CDP-DG(22:6(4Z,7Z,10Z,13Z,16Z,19Z)/20:4(5Z,8Z,11Z,14Z)); CDP-DG(22:6(4Z,7Z,10Z,13Z,16Z,19Z)/22:5(4Z,7Z,10Z,13Z,16Z)); CL(22:6(4Z,7Z,10Z,13Z,16Z,19Z)/20:4(5Z,8Z,11Z,14Z)/22:6(4Z,7Z,10Z,13Z,16Z,19Z)/22:5(4Z,7Z,10Z,13Z,16Z)); Coenzyme A; Cytidine monophosphate; Cytidine triphosphate; Dihydroxyacetone phosphate; Docosahexaenoyl-CoA; Glycerol 3-phosphate; Hydrogen Ion; LPA(22:6(4Z,7Z,10Z,13Z,16Z,19Z)/0:0); NAD; NADH; PA(22:6(4Z,7Z,10Z,13Z,16Z,19Z)/20:4(5Z,8Z,11Z,14Z)); PG(22:6(4Z,7Z,10Z,13Z,16Z,19Z)/20:4(5Z,8Z,11Z,14Z)); PGP(22:6(4Z,7Z,10Z,13Z,16Z,19Z)/20:4(5Z,8Z,11Z,14Z)); Phosphate; Pyrophosphate; Water

## Summary
Cardiolipin (CL) is an important component of the inner mitochondrial membrane where it constitutes about 20% of the total lipid composition. It is essential for the optimal function of numerous enzymes that are involved in mitochondrial energy metabolism. (Wikipedia) Cardiolipin biosynthesis occurs mainly in the mitochondria, but there also exists an alternative synthesis route for CDP-diacylglycerol that takes place in the endoplasmic reticulum. This second route may supplement this pathway. All membrane-localized enzymes are coloured dark green in the image. First, dihydroxyacetone phosphate (or glycerone phosphate) from glycolysis is used by the cytosolic enzyme glycerol-3-phosphate dehydrogenase [NAD(+)] to synthesize sn-glycerol 3-phosphate. Second, the mitochondrial outer membrane enzyme glycerol-3-phosphate acyltransferase esterifies an acyl-group to the sn-1 position of sn-glycerol 3-phosphate to form 1-acyl-sn-glycerol 3-phosphate (lysophosphatidic acid or LPA). Third, the enzyme 1-acyl-sn-glycerol-3-phosphate acyltransferase converts LPA into phosphatidic acid (PA or 1,2-diacyl-sn-glycerol 3-phosphate) by esterifying an acyl-group to the sn-2 position of the glycerol backbone. PA is then transferred to the inner mitochondrial membrane to continue cardiolipin synthesis. Fourth, magnesium-dependent phosphatidate cytidylyltransferase catalyzes the conversion of PA into CDP-diacylglycerol. Fifth, CDP-diacylglycerol--glycerol-3-phosphate 3-phosphatidyltransferase synthesizes phosphatidylglycerophosphate (PGP). Sixth, phosphatidylglycerophosphatase and protein-tyrosine phosphatase dephosphorylates PGP to form phosphatidylglycerol (PG). Last, cardiolipin synthase catalyzes the synthesis of cardiolipin by transferring a phosphatidyl group from a second CDP-diacylglycerol to PG. It requires a divalent metal cation cofactor.